Glutathione metabolism in Erythranthe guttata
Subsystem of Erythranthe_guttata_SEED_model (dengxiao01/model_contorl), a genome-scale metabolic model of Erythranthe guttata. It holds 7 reactions and 4 genes.
The model file names no subsystems; reactions are grouped by the subsystem or pathway that their identifiers have in BiGG, VMH, KEGG or MetaCyc, so a group may be only a fragment of its pathway.

reaction | equation | compartment | EC | gene rule | PMID
glutathione:NADP+ oxidoreductase | NADP + 2 GSH <=> NADPH + H+ + Oxidized glutathione | cytosol_0 | 1.6.4.2, 1.8.1.7 | Migut.D00376.1 | -
glutathione:NADP+ oxidoreductase | NADP + 2 GSH <=> NADPH + H+ + Oxidized glutathione | stroma_0 | 1.6.4.2, 1.8.1.7 | Migut.D00376.1 | -
glutathione:NADP+ oxidoreductase | NADP + 2 GSH <=> NADPH + H+ + Oxidized glutathione | mitochondria_0 | 1.6.4.2, 1.8.1.7 | Migut.D00376.1 | -
Isocitrate NADP plus oxidoreductase decarboxylating | NADP + D-threo-Isocitric acid => NADPH + CO2 + 2-Oxoglutarate | cytosol_0 | 1.1.1.42 | Migut.K01388.1 or Migut.H01648.1 or Migut.K01086.1 | -
Isocitrate NADP plus oxidoreductase decarboxylating d0 | NADP + D-threo-Isocitric acid => NADPH + CO2 + 2-Oxoglutarate | stroma_0 | 1.1.1.42 | Migut.K01388.1 or Migut.H01648.1 or Migut.K01086.1 | -
Isocitrate NADP plus oxidoreductase decarboxylating m0 | NADP + D-threo-Isocitric acid => NADPH + CO2 + 2-Oxoglutarate | mitochondria_0 | 1.1.1.42 | Migut.K01388.1 or Migut.H01648.1 or Migut.K01086.1 | -
Isocitrate NADP plus oxidoreductase decarboxylating x0 | NADP + D-threo-Isocitric acid => NADPH + CO2 + 2-Oxoglutarate | peroxisome_0 | 1.1.1.42 | Migut.K01388.1 or Migut.H01648.1 or Migut.K01086.1 | -

Genes: Migut.D00376.1, Migut.K01388.1, Migut.H01648.1, Migut.K01086.1